AGORA2 Helicobacter pylori NQ4191: Glutamate metabolism
Organism: Helicobacter pylori NQ4191
7 reactions and 9 genes.
Reactions are grouped by the subsystem they have in other AGORA2 strains.

1. glutamate racemase, EC 5.1.1.3
   D-Glutamate ⇌ L-glutamate  (cytoplasm)
   Genes: 981221.3.107.peg
   MetaNetX MNXR31606

2. ATP:L-glutamate 1-phosphotransferase
   ATP + L-glutamate + H+ ⇌ ADP + L-Glutamyl 1-phosphate  (cytoplasm)
   Genes: HPNQ4191_RS03640 or WP_000880048.1

3. Glutamine Synthetase, EC 6.3.1.2
   ATP + L-glutamate + Ammonium → ADP + L-glutamine + H+ + phosphate  (cytoplasm)
   Genes: 981221.3.69_18.peg
   Rhea 16172; KEGG R00253; MetaNetX MNXR100024

4. Glutamate Decarboxylase, EC 4.1.1.15
   L-glutamate + H+ → 4-Aminobutanoate + CO2  (cytoplasm)
   Genes: HPNQ4191_RS03200 or WP_001158608.1
   Rhea 17788; KEGG R00261; MetaNetX MNXR95942

5. glutamate dehydrogenase (NADP), EC 1.4.1.4
   L-glutamate + H2O + NADP+ ⇌ 2-Oxoglutarate + H+ + NADPH + Ammonium  (cytoplasm)
   Genes: 981221.3.654_8.peg
   MetaNetX MNXR82980

6. 1-pyrroline-5-carboxylate dehydrogenase, EC 1.5.1.12
   1-Pyrroline-5-carboxylate + 2 H2O + NAD+ → L-glutamate + H+ + NADH  (cytoplasm)
   Genes: HPNQ4191_RS07450 or WP_001169376.1
   MetaNetX MNXR69619

7. 1-pyrroline-5-carboxylate dehydrogenase, EC 1.5.1.12
   L-Glutamate 5-semialdehyde + H2O + NAD+ → L-glutamate + 2 H+ + NADH  (cytoplasm)
   Genes: HPNQ4191_RS07450 or WP_001169376.1
   MetaNetX MNXR32297